Pathway: Peptidoglycan biosynthesis - Xanthomonas citri pv. citri MN12
KEGG pathway xcm00550
Organism: Xanthomonas citri pv. citri MN12 (Prokaryotes > Bacteria > other Gammaproteobacteria > Xanthomonas)
Genes are placed on KEGG's reference pathway by orthology. The organism may not use every step.
Class: Metabolism > Glycan biosynthesis and metabolism

Peptidoglycan is a macromolecule made of long aminosugar strands cross-linked by short peptides. It forms the cell wall in bacteria surrounding the cytoplasmic membrane. The glycan strands are typically comprised of repeating N-acetylglucosamine (GlcNAc) and N-acetylmuramic acid (MurNAc) disaccharides. Each MurNAc is linked to a peptide of three to five amino acid residues. Disaccharide subunits are first assembled on the cytoplasmic side of the bacterial membrane on a polyisoprenoid anchor (lipid I and II). Polymerization of disaccharide subunits by transglycosylases and cross-linking of glycan strands by transpeptidases occur on the other side of the membrane. Bacterial cell wall biosynthesis inhibitors form a major class of antibiotics.

## Reactions
- UDP-N-acetyl-alpha-D-glucosamine => UDP-N-acetyl-3-(1-carboxyvinyl)-D-glucosamine. Phosphoenolpyruvate + UDP-N-acetyl-alpha-D-glucosamine <=> UDP-N-acetyl-3-(1-carboxyvinyl)-D-glucosamine + Orthophosphate (R00660, EC 2.5.1.7). Catalysed by UDP-N-acetylglucosamine 1-carboxyvinyltransferase: J164_03125.
- UDP-N-acetyl-3-(1-carboxyvinyl)-D-glucosamine => UDP-N-acetylmuramate. UDP-N-acetylmuramate + NAD+ <=> UDP-N-acetyl-3-(1-carboxyvinyl)-D-glucosamine + NADH + H+ (R03191, EC 1.3.1.98). Catalysed by UDP-N-acetylmuramate dehydrogenase: J164_01948.
- UDP-N-acetylmuramate => UDP-N-acetylmuramoyl-L-alanine. ATP + UDP-N-acetylmuramate + L-Alanine <=> ADP + Orthophosphate + UDP-N-acetylmuramoyl-L-alanine (R03193, EC 6.3.2.8). Catalysed by UDP-N-acetylmuramate--alanine ligase: J164_00901.
- UDP-N-acetylmuramoyl-L-alanyl-gamma-D-glutamyl-L-lysine + D-Alanyl-D-alanine => UDPMurNAc(oyl-L-Ala-D-gamma-Glu-L-Lys-D-Ala-D-Ala). ATP + UDP-N-acetylmuramoyl-L-alanyl-gamma-D-glutamyl-L-lysine + D-Alanyl-D-alanine <=> ADP + Orthophosphate + UDPMurNAc(oyl-L-Ala-D-gamma-Glu-L-Lys-D-Ala-D-Ala) (R04573, EC 6.3.2.10). Catalysed by UDP-N-acetylmuramoyl-tripeptide--D-alanyl-D-alanine ligase: J164_00897.
- UDPMurNAc(oyl-L-Ala-D-gamma-Glu-L-Lys-D-Ala-D-Ala) + di-trans,poly-cis-Undecaprenyl phosphate => MurAc(oyl-L-Ala-D-gamma-Glu-L-Lys-D-Ala-D-Ala)-diphospho-undecaprenol. UDPMurNAc(oyl-L-Ala-D-gamma-Glu-L-Lys-D-Ala-D-Ala) + di-trans,poly-cis-Undecaprenyl phosphate <=> UMP + MurAc(oyl-L-Ala-D-gamma-Glu-L-Lys-D-Ala-D-Ala)-diphospho-undecaprenol (R05629, EC 2.7.8.13). Catalysed by phospho-N-acetylmuramoyl-pentapeptide-transferase: J164_00898.
- MurAc(oyl-L-Ala-D-gamma-Glu-L-Lys-D-Ala-D-Ala)-diphospho-undecaprenol => Undecaprenyl-diphospho-N-acetylmuramoyl-(N-acetylglucosamine)-L-alanyl-gamma-D-glutamyl-L-lysyl-D-alanyl-D-alanine. MurAc(oyl-L-Ala-D-gamma-Glu-L-Lys-D-Ala-D-Ala)-diphospho-undecaprenol + UDP-N-acetyl-alpha-D-glucosamine <=> Undecaprenyl-diphospho-N-acetylmuramoyl-(N-acetylglucosamine)-L-alanyl-gamma-D-glutamyl-L-lysyl-D-alanyl-D-alanine + UDP (R05662, EC 2.4.1.227). Catalysed by UDP-N-acetylglucosamine--N-acetylmuramyl-(pentapeptide) pyrophosphoryl-undecaprenol N-acetylglucosamine transferase: J164_00900.
- UDP-N-acetylmuramoyl-L-alanyl-D-glutamate => UDP-N-acetylmuramoyl-L-alanyl-gamma-D-glutamyl-meso-2,6-diaminopimelate. ATP + UDP-N-acetylmuramoyl-L-alanyl-D-glutamate + meso-2,6-Diaminoheptanedioate <=> ADP + Orthophosphate + UDP-N-acetylmuramoyl-L-alanyl-gamma-D-glutamyl-meso-2,6-diaminopimelate (R02788, EC 6.3.2.13). Catalysed by UDP-N-acetylmuramoyl-L-alanyl-D-glutamate--2,6-diaminopimelate ligase: J164_00896.
- UDP-N-acetylmuramoyl-L-alanyl-gamma-D-glutamyl-meso-2,6-diaminopimelate + D-Alanyl-D-alanine => UDP-N-acetylmuramoyl-L-alanyl-D-glutamyl-6-carboxy-L-lysyl-D-alanyl-D-alanine. ATP + UDP-N-acetylmuramoyl-L-alanyl-gamma-D-glutamyl-meso-2,6-diaminopimelate + D-Alanyl-D-alanine <=> ADP + Orthophosphate + UDP-N-acetylmuramoyl-L-alanyl-D-glutamyl-6-carboxy-L-lysyl-D-alanyl-D-alanine (R04617, EC 6.3.2.10). Catalysed by UDP-N-acetylmuramoyl-tripeptide--D-alanyl-D-alanine ligase: J164_00897.
- UDP-N-acetylmuramoyl-L-alanyl-D-glutamyl-6-carboxy-L-lysyl-D-alanyl-D-alanine + di-trans,poly-cis-Undecaprenyl phosphate => Undecaprenyl-diphospho-N-acetylmuramoyl-L-alanyl-D-glutamyl-meso-2,6-diaminopimeloyl-D-alanyl-D-alanine. UDP-N-acetylmuramoyl-L-alanyl-D-glutamyl-6-carboxy-L-lysyl-D-alanyl-D-alanine + di-trans,poly-cis-Undecaprenyl phosphate <=> UMP + Undecaprenyl-diphospho-N-acetylmuramoyl-L-alanyl-D-glutamyl-meso-2,6-diaminopimeloyl-D-alanyl-D-alanine (R05630, EC 2.7.8.13). Catalysed by phospho-N-acetylmuramoyl-pentapeptide-transferase: J164_00898.
- Undecaprenyl-diphospho-N-acetylmuramoyl-L-alanyl-D-glutamyl-meso-2,6-diaminopimeloyl-D-alanyl-D-alanine => Undecaprenyl-diphospho-N-acetylmuramoyl-(N-acetylglucosamine)-L-alanyl-D-glutamyl-meso-2,6-diaminopimeloyl-D-alanyl-D-alanine. Undecaprenyl-diphospho-N-acetylmuramoyl-L-alanyl-D-glutamyl-meso-2,6-diaminopimeloyl-D-alanyl-D-alanine + UDP-N-acetyl-alpha-D-glucosamine <=> Undecaprenyl-diphospho-N-acetylmuramoyl-(N-acetylglucosamine)-L-alanyl-D-glutamyl-meso-2,6-diaminopimeloyl-D-alanyl-D-alanine + UDP (R05032, EC 2.4.1.227). Catalysed by UDP-N-acetylglucosamine--N-acetylmuramyl-(pentapeptide) pyrophosphoryl-undecaprenol N-acetylglucosamine transferase: J164_00900.
- UDP-N-acetylmuramoyl-L-alanine => UDP-N-acetyl-alpha-D-muramoyl-L-alanyl-L-glutamate. ATP + UDP-N-acetylmuramoyl-L-alanine + L-Glutamate <=> ADP + Orthophosphate + UDP-N-acetyl-alpha-D-muramoyl-L-alanyl-L-glutamate (R12272, EC 6.3.2.53). Catalysed by UDP-N-acetylmuramoyl-L-alanine---L-glutamate ligase: J164_03068.
- UDP-N-acetyl-alpha-D-muramoyl-L-alanyl-L-glutamate => UDP-N-acetylmuramoyl-L-alanyl-D-glutamate. ATP + UDP-N-acetyl-alpha-D-muramoyl-L-alanyl-L-glutamate + H2O <=> AMP + Diphosphate + UDP-N-acetylmuramoyl-L-alanyl-D-glutamate (R12271, EC 5.1.1.23). Catalysed by UDP-N-acetyl-alpha-D-muramoyl-L-alanyl-L-glutamate epimerase: J164_03069.
- UDP-N-acetyl-3-(1-carboxyvinyl)-D-glucosamine => UDP-N-acetylmuramate. UDP-N-acetylmuramate + NADP+ <=> UDP-N-acetyl-3-(1-carboxyvinyl)-D-glucosamine + NADPH + H+ (R03192, EC 1.3.1.98). Catalysed by UDP-N-acetylmuramate dehydrogenase: J164_01948.
- D-Alanine <=> D-Alanyl-D-alanine. ATP + 2 D-Alanine <=> ADP + Orthophosphate + D-Alanyl-D-alanine (R01150, EC 6.3.2.4). Catalysed by D-alanine-D-alanine ligase: J164_00902.
- trans,trans-Farnesyl diphosphate => di-trans,poly-cis-Undecaprenyl diphosphate. trans,trans-Farnesyl diphosphate + 8 Isopentenyl diphosphate <=> di-trans,poly-cis-Undecaprenyl diphosphate + 8 Diphosphate (R06447, EC 2.5.1.31). Catalysed by undecaprenyl diphosphate synthase: J164_01559.
- di-trans,poly-cis-Undecaprenyl diphosphate => di-trans,poly-cis-Undecaprenyl phosphate. di-trans,poly-cis-Undecaprenyl diphosphate + H2O <=> di-trans,poly-cis-Undecaprenyl phosphate + Orthophosphate (R05627, EC 3.6.1.27). Catalysed by undecaprenyl-diphosphatase: J164_00317; undecaprenyl-diphosphatase: J164_01160.

## Other genes on the map
- J164_03209: monofunctional biosynthetic peptidoglycan transglycosylase [K03814; EC 2.4.99.28]
- J164_03545: penicillin-binding protein, 1A family [K05366; EC 2.4.99.28, 3.4.16.4]
- J164_03267: penicillin-binding protein 1B [K05365; EC 2.4.99.28, 3.4.16.4]
- J164_01278: penicillin-binding protein 1C [K05367; EC 2.4.99.28]
- J164_00899: cell division-specific peptidoglycan biosynthesis regulator FtsW [K03588; EC 2.4.99.28]
- J164_00777: cell elongation-specific peptidoglycan biosynthesis regulator RodA [K05837; EC 2.4.99.28]
- J164_00776: peptidoglycan glycosyltransferase [K05515; EC 3.4.16.4]
- J164_00895: peptidoglycan synthetase FtsI [K03587; EC 3.4.16.4]
- J164_00781: penicillin-binding protein 6, Serine peptidase, MEROPS family S11 [K07258; EC 3.4.16.4]
- J164_01370: D-Ala-D-Ala carboxypeptidase, Metallo peptidase, MEROPS family M15B [K07260; EC 3.4.17.14]
